Pyrimidine metabolism in Streptococcus pyogenes STAB902
Subsystem of 1437007.3 (emmamglass/Bacterial_Pathogens_GENRE_Database), a genome-scale metabolic model of Streptococcus pyogenes STAB902. It holds 69 reactions and 70 genes.
The model file names no subsystems; reactions are grouped by the subsystem or pathway that their identifiers have in BiGG, VMH, KEGG or MetaCyc, so a group may be only a fragment of its pathway.
Identifiers like spy:SPy_1823 are KEGG genes, often of other species, which seem to stand in for this genome's matching genes.

- H2O + H+ + dCMP ⇌ NH3 + dUMP in the cytosol. Dcmp Aminohydrolase (EC 3.5.4.12), encoded by spy:SPy_1823.
- ATP + Deoxyuridine ⇌ ADP + H+ + dUMP in the cytosol. ATP:deoxyuridine 5'-phosphotransferase (EC 2.7.1.21), encoded by sps:SPs0997.
- 5-10-Methylenetetrahydrofolate + dUMP → dTMP + Dihydrofolate in the cytosol. 5,10-Methylenetetrahydrofolate:dUMP C-methyltransferase (EC 2.1.1.45), encoded by spy:SPy_0882.
- Thymidine + ATP ⇌ dTMP + ADP + H+ in the cytosol. ATP:thymidine 5'-phosphotransferase (EC 2.7.1.21), encoded by sps:SPs0997.
- ATP + H+ + dTMP ⇌ ADP + dTDP in the cytosol. Thymidylate Kinase (EC 2.7.4.12, 2.7.4.13, 2.7.4.9), encoded by spg:SpyM3_0289.
- dTDP + ATP ⇌ ADP + TTP in the cytosol. Dtdp Phosphotransferase (EC 2.7.4.6), encoded by spj:MGAS2096_Spy0848 or spg:SpyM3_0584.
- TTP + Cytidine ⇌ CMP + H+ + dTDP in the cytosol. dTTP:cytidine 5'-phosphotransferase (EC 2.7.1.48), encoded by spy:SPy_1368.
- Uridine + TTP ⇌ H+ + UMP + dTDP in the cytosol. dTTP:uridine 5'-phosphotransferase (EC 2.7.1.48), encoded by spy:SPy_1368.
- ITP + Uridine ⇌ H+ + IDP + UMP in the cytosol. ITP:uridine 5'-phosphotransferase (EC 2.7.1.48), encoded by spy:SPy_1368.
- ITP + Cytidine ⇌ CMP + H+ + IDP in the cytosol. ITP:cytidine 5'-phosphotransferase (EC 2.7.1.48), encoded by spy:SPy_1368.
- Uridine + dUTP ⇌ H+ + UMP + dUDP in the cytosol. dUTP:uridine 5'-phosphotransferase (EC 2.7.1.48), encoded by spy:SPy_1368.
- dGTP + Uridine ⇌ H+ + UMP + dGDP in the cytosol. dGTP:uridine 5'-phosphotransferase (EC 2.7.1.48), encoded by spy:SPy_1368.
- GTP + Uridine ⇌ GDP + H+ + UMP in the cytosol. GTP:uridine 5'-phosphotransferase (EC 2.7.1.48), encoded by spy:SPy_1368.
- UTP + Uridine ⇌ UDP + H+ + UMP in the cytosol. UTP:uridine 5'-phosphotransferase (EC 2.7.1.48), encoded by spy:SPy_1368.
- Uridine + dCTP ⇌ H+ + UMP + dCDP in the cytosol. dCTP:uridine 5'-phosphotransferase (EC 2.7.1.48), encoded by spy:SPy_1368.
- ATP + Uridine ⇌ ADP + H+ + UMP in the cytosol. ATP:uridine 5'-phosphotransferase (EC 2.7.1.48), encoded by spy:SPy_1368.
- dATP + Uridine ⇌ H+ + UMP + dADP in the cytosol. dATP:uridine 5'-phosphotransferase (EC 2.7.1.48), encoded by spy:SPy_1368.
- ATP + H+ + UMP ⇌ ADP + UDP in the cytosol. Ump Kinase (EC 2.7.4.14, 2.7.4.22, 2.7.4.4), encoded by spg:SpyM3_0537 or spy:SPy_0462.
- H2O + UMP → Phosphate + Uridine in the cytosol. Rxnqt-4150 (EC 3.1.3.5), encoded by bcir:C2I06_22655 or spg:SpyM3_0591 or paee:R70331_06225 or bih:BIP78_1623.
- Cytidine + H2O + H+ ⇌ Uridine + NH3 in the cytosol. Cytidine Deaminase (EC 3.5.4.5), encoded by spm:spyM18_1181 or sagp:V193_04415.
- Phosphate + Uridine ⇌ Uracil + Ribose 1-phosphate in the cytosol. Uridine:Phosphate Alpha-D-Ribosyltransferase (EC 2.4.2.2, 2.4.2.3), encoded by spy:SPy_1869 or psyt:DSAG12_03462.
- Deoxyuridine + Phosphate ⇌ Uracil + deoxyribose-1-phosphate in the cytosol. deoxyuridine:orthophosphate 2-deoxy-D-ribosyltransferase (EC 2.4.2.1, 2.4.2.23, 2.4.2.3), encoded by spy:SPy_0892 or spy:SPy_0894 or spy:SPy_1869 or psyt:DSAG12_03462.
- Uracil + PRPP → PPi + H+ + UMP in the cytosol. UMP diphosphorylase (EC 2.4.2.9), encoded by spz:M5005_Spy0639 or spy:SPy_0392.
- dATP + Cytidine ⇌ CMP + H+ + dADP in the cytosol. dATP:cytidine 5'-phosphotransferase (EC 2.7.1.48), encoded by spy:SPy_1368.
- CDP + trdrd ⇌ dCDP + H2O + trdox in the cytosol. 2'-Deoxycytidine diphosphate:oxidized-thioredoxin 2'-oxidoreductase (EC 1.17.4.1), encoded by spg:SpyM3_0301 or abi:Aboo_1160 or spy:SPy_1378 or jpo:G7058_09485 or spg:SpyM3_1049 or spg:SpyM3_0303.
- ATP + dCDP ⇌ ADP + dCTP in the cytosol. Dcdp Phosphotransferase (EC 2.7.4.6), encoded by spj:MGAS2096_Spy0848 or spg:SpyM3_0584.
- dCTP + Cytidine ⇌ CMP + H+ + dCDP in the cytosol. dCTP:cytidine 5'-phosphotransferase (EC 2.7.1.48), encoded by spy:SPy_1368.
- ATP + H+ + dCMP ⇌ ADP + dCDP in the cytosol. Cytidylate Kinase (EC 2.7.4.14, 2.7.4.25), encoded by spg:SpyM3_0537.
- CTP + trdrd ⇌ H2O + dCTP + trdox in the cytosol. 2'-Deoxyuridine 5'-Triphosphate:Oxydized-Thioredoxin 2'-Oxidoreductase (EC 1.17.4.2), encoded by cace:CACET_c36640.
- UDP + trdrd ⇌ dUDP + trdox + H2O in the cytosol. 2'-Deoxyuridine 5'-diphosphate:oxidized-thioredoxin (EC 1.17.4.1), encoded by spg:SpyM3_0301 or abi:Aboo_1160 or spy:SPy_1378 or jpo:G7058_09485 or spg:SpyM3_1049 or spg:SpyM3_0303.
- ATP + dUDP ⇌ dUTP + ADP in the cytosol. Dudp Phosphotransferase (EC 2.7.4.6), encoded by spj:MGAS2096_Spy0848 or spg:SpyM3_0584.
- H2O + dUTP → PPi + 2 H+ + dUMP in the cytosol. Dutp Pyrophosphatase (EC 3.6.1.19, 3.6.1.23), encoded by ntr:B0W44_04475 or spy:SPy_0235 or spg:SpyM3_0263.
- ATP + H+ + dUMP ⇌ ADP + dUDP in the cytosol. ATP:dUMP phosphotransferase (EC 2.7.4.4, 2.7.4.9), encoded by spg:SpyM3_0289.
- dUTP + Cytidine ⇌ CMP + H+ + dUDP in the cytosol. dUTP:cytidine 5'-phosphotransferase (EC 2.7.1.48), encoded by spy:SPy_1368.
- H2O + dUMP → Phosphate + Deoxyuridine in the cytosol. 5'-Nucleotidase (Dump) (EC 3.1.3.5), encoded by bcir:C2I06_22655 or spg:SpyM3_0591 or paee:R70331_06225 or bih:BIP78_1623.
- Deoxycytidine + H2O + H+ ⇌ NH3 + Deoxyuridine in the cytosol. Deoxycytidine aminohydrolase (EC 3.5.4.14, 3.5.4.5), encoded by spm:spyM18_1181 or sagp:V193_04415.
- UTP + trdrd ⇌ H2O + dUTP + trdox in the cytosol. 2'-Deoxyuridine 5'-Triphosphate:Oxydized-Thioredoxin 2'-Oxidoreductase (EC 1.17.4.2), encoded by cace:CACET_c36640.
- NADPH + H+ + trdox ⇌ NADP + trdrd in the cytosol. Thioredoxin Reductase (Nadph) (EC 1.6.4.5, 1.8.1.9), encoded by bprc:D521_1445 or taci:TDSAC_0959 or spg:SpyM3_1395 or mhad:B586_16720 or sphz:E3D81_00260.
- dGTP + Cytidine ⇌ CMP + H+ + dGDP in the cytosol. dGTP:cytidine 5'-phosphotransferase (EC 2.7.1.48), encoded by spy:SPy_1368.
- H2O + dTMP → Phosphate + Thymidine in the cytosol. 5'-nucleotidase (dTMP) (EC 3.1.3.35, 3.1.3.5), encoded by bcir:C2I06_22655 or spg:SpyM3_0591 or paee:R70331_06225 or bih:BIP78_1623.
- PPi → dCTP in the cytosol. Deoxycytidine Triphosphate:Dna Deoxynucleotidyltransferase (Dna-Directed) (EC 2.7.7.7), encoded by spg:SpyM3_0002 or spg:SpyM3_1072 or epo:Epro_0972 or spg:SpyM3_1687 or spg:SpyM3_0290 or rrs:RoseRS_1899 or sps:SPs0259 or spg:SpyM3_1038 or mcom:NCTC10178_00410 or kbs:EPA93_43445 or spg:SpyM3_0145 or spg:SpyM3_1608 or spg:SpyM3_0914 or jan:Jann_1683.
- PPi → TTP in the cytosol. Deoxythymidine Triphosphate:Dna Deoxynucleotidyltransferase (Dna-Directed) (EC 2.7.7.7), encoded by spg:SpyM3_0002 or spg:SpyM3_1072 or epo:Epro_0972 or spg:SpyM3_1687 or spg:SpyM3_0290 or rrs:RoseRS_1899 or sps:SPs0259 or spg:SpyM3_1038 or mcom:NCTC10178_00410 or kbs:EPA93_43445 or spg:SpyM3_0145 or spg:SpyM3_1608 or spg:SpyM3_0914 or jan:Jann_1683.
- PPi → UTP in the cytosol. UTP:RNA uridylyltransferase (EC 2.7.7.48, 2.7.7.52, 2.7.7.6), encoded by sps:SPs0077 or spg:SpyM3_0066 or coo:CCU_27490 or spz:M5005_Spy1340 or spy:SPy_1895 or spg:SpyM3_0075.
- ATP + UDP ⇌ ADP + UTP in the cytosol. ATP:UDP phosphotransferase (EC 2.7.4.6), encoded by spj:MGAS2096_Spy0848 or spg:SpyM3_0584.
- H2O + ATP + L-Glutamine + UTP → ADP + Phosphate + L-Glutamate + CTP + 2 H+ in the cytosol. CTP synthase (EC 6.3.4.2), encoded by spy:SPy_1894.
- ATP + CDP ⇌ ADP + CTP in the cytosol. ATP:CDP phosphotransferase (EC 2.7.4.6), encoded by spj:MGAS2096_Spy0848 or spg:SpyM3_0584.
- ATP + NH3 + UTP → ADP + Phosphate + CTP + 2 H+ in the cytosol. Utp:Ammonia Ligase (Adp-Forming) (EC 6.3.4.2), encoded by spy:SPy_1894.
- UTP + Cytidine ⇌ UDP + CMP + H+ in the cytosol. UTP:cytidine 5'-phosphotransferase (EC 2.7.1.48), encoded by spy:SPy_1368.
- PPi → CTP in the cytosol. Ctp:Rna Cytidylyltransferase (Dna-Directed) (EC 2.7.7.48, 2.7.7.6), encoded by sps:SPs0077 or spg:SpyM3_0066 or coo:CCU_27490 or spz:M5005_Spy1340 or spy:SPy_1895 or spg:SpyM3_0075.
- H2CO3 + H2O + 2 ATP + L-Glutamine → Carbamoylphosphate + 2 ADP + Phosphate + L-Glutamate + 2 H+ in the cytosol. CARBPSYN-RXN (EC 6.3.5.5), encoded by sps:SPs1292 or spy:SPy_0833 or haxi:HAALTHF_04080n.
- L-Aspartate + Carbamoylphosphate → N-Carbamoyl-L-aspartate + Phosphate + H+ in the cytosol. ASPCARBTRANS-RXN (EC 2.1.3.2), encoded by spy:SPy_0832.
- H+ + N-Carbamoyl-L-aspartate ⇌ H2O + S-Dihydroorotate in the cytosol. Dihydroorotase (EC 3.5.2.3), encoded by spm:spyM18_0965.
- S-Dihydroorotate + NAD ⇌ Orotate + NADH + H+ in the cytosol. (S)-Dihydroorotate:Nad+ Oxidoreductase (EC 1.3.1.14, 1.3.3.2), encoded by cki:Calkr_1374.
- PPi + H+ + Orotidylic acid ⇌ PRPP + Orotate in the cytosol. OPRT (EC 2.4.2.10), encoded by spm:spyM18_0960.
- O2 + S-Dihydroorotate → H2O2 + Orotate in the cytosol. Dihydroorotate Dehydrogenase (Ambiguous) (EC 1.3.3.1, 1.3.98.1), encoded by spg:SpyM3_1091.
- 2'-Deoxy-5-hydroxymethylcytidine-5'-diphosphate + ATP ⇌ 2'-Deoxy-5-hydroxymethylcytidine-5'-triphosphate + ADP in the cytosol. Atp:2'-Deoxy-5-Hydroxymethylcytidine-5'-Diphosphate Phosphotransferase (EC 2.7.4.6), encoded by spj:MGAS2096_Spy0848 or spg:SpyM3_0584.
- Hydracrylic acid + NADP ⇌ 3-Oxopropanoate + NADPH + H+ in the cytosol. 3-Hydroxypropionate:Nadp+ Oxidoreductase (EC 1.1.1.-, 1.1.1.298), encoded by spz:M5005_Spy0852 or spi:MGAS10750_Spy1002.
- Orotidylic acid + H+ → CO2 + UMP in the cytosol. ODCase (EC 4.1.1.23), encoded by spg:SpyM3_0616.
- ATP + CMP + H+ ⇌ ADP + CDP in the cytosol. Cytidylate Kinase (EC 2.7.4.14, 2.7.4.25), encoded by spg:SpyM3_0537.
- H2O + dCMP → Phosphate + Deoxycytidine in the cytosol. 5'-Nucleotidase (Dcmp) (EC 3.1.3.-, 3.1.3.5), encoded by bcir:C2I06_22655 or spg:SpyM3_0591 or paee:R70331_06225 or bih:BIP78_1623.
- 2',3'-Cyclic UMP + H2O ⇌ 3'-UMP + H+ in the cytosol. 2',3'-Cyclic UMP 3'-nucleotidohydrolase (EC 3.1.4.16), encoded by bcir:C2I06_22655.
- H2O + 3'-UMP → Phosphate + Uridine in the cytosol. 3'-nucleotidase (3'-UMP) (EC 3.1.3.6), encoded by bcir:C2I06_22655.
- H2O + CMP → Phosphate + Cytidine in the cytosol. Cytidine-5'-Monophosphate Phosphohydrolase (EC 3.1.3.5, 3.1.3.91), encoded by bcir:C2I06_22655 or spg:SpyM3_0591 or paee:R70331_06225 or bih:BIP78_1623.
- ATP + Cytidine ⇌ ADP + CMP + H+ in the cytosol. ATP:cytidine 5'-phosphotransferase (EC 2.7.1.-, 2.7.1.213, 2.7.1.48), encoded by spy:SPy_1368.
- GTP + Cytidine ⇌ GDP + CMP + H+ in the cytosol. GTP:cytidine 5'-phosphotransferase (EC 2.7.1.-, 2.7.1.48), encoded by spy:SPy_1368.
- 2',3'-Cyclic CMP + H2O ⇌ 3'-CMP + H+ in the cytosol. 2',3'-Cyclic CMP 3'-nucleotidohydrolase (EC 3.1.4.16), encoded by bcir:C2I06_22655.
- H2O + 3'-CMP → Phosphate + Cytidine in the cytosol. 3'-nucleotidase (3'-cMP) (EC 3.1.3.6), encoded by bcir:C2I06_22655.
- Phosphate → UDP in the cytosol. Polyribonucleotide:Phosphate Uridylyltransferase (EC 2.7.7.8), encoded by spg:SpyM3_1676 or sdq:SDSE167_0266.
- Phosphate → CDP in the cytosol. Polyribonucleotide:Phosphate Cytidylyltransferase (EC 2.7.7.8), encoded by spg:SpyM3_1676 or sdq:SDSE167_0266.

Genes: spy:SPy_1823, spg:SpyM3_0301, abi:Aboo_1160, spy:SPy_1378, jpo:G7058_09485, spg:SpyM3_1049, spg:SpyM3_0303, spg:SpyM3_0002, spg:SpyM3_1072, epo:Epro_0972, spg:SpyM3_1687, spg:SpyM3_0290, rrs:RoseRS_1899, sps:SPs0259, spg:SpyM3_1038, mcom:NCTC10178_00410, kbs:EPA93_43445, spg:SpyM3_0145, spg:SpyM3_1608, spg:SpyM3_0914, jan:Jann_1683, sps:SPs0077, spg:SpyM3_0066, coo:CCU_27490, spz:M5005_Spy1340, spy:SPy_1895, spg:SpyM3_0075, sps:SPs1292, spy:SPy_0833, haxi:HAALTHF_04080n, spj:MGAS2096_Spy0848, spg:SpyM3_0584, spy:SPy_0892, spy:SPy_0894, spy:SPy_1869, psyt:DSAG12_03462, ntr:B0W44_04475, spy:SPy_0235, spg:SpyM3_0263, spz:M5005_Spy0852, spi:MGAS10750_Spy1002, spm:spyM18_1181, sagp:V193_04415, bprc:D521_1445, taci:TDSAC_0959, spg:SpyM3_1395, mhad:B586_16720, sphz:E3D81_00260, sps:SPs0997, spy:SPy_0882, cki:Calkr_1374, spg:SpyM3_0289, spz:M5005_Spy0639, spy:SPy_0392, spg:SpyM3_0616, spy:SPy_1894, spy:SPy_1368, spg:SpyM3_0537, spy:SPy_0462, bcir:C2I06_22655, spg:SpyM3_0591, paee:R70331_06225, bih:BIP78_1623, spy:SPy_0832, spg:SpyM3_1676, sdq:SDSE167_0266, spg:SpyM3_1091, spm:spyM18_0960, spm:spyM18_0965, cace:CACET_c36640